Cardiolipin Biosynthesis CL(i-13:0/14:0/i-18:0/18:2(9Z,11Z)) (SMP0231585, PW233328)

Organism: Homo sapiens
Category: Metabolite Pathway / Metabolic

Reactions among these elements:
1. Dihydroxyacetone phosphate + NADH => Glycerol 3-phosphate + NAD; catalyst: Glycerol-3-phosphate dehydrogenase [NAD(+)], cytoplasmic (GPD1)
2. Isotridecanoyl-CoA + Glycerol 3-phosphate => Coenzyme A + LysoPA(i-13:0/0:0); catalyst: Glycerol-3-phosphate acyltransferase (GPAM)

Proteins:
Glycerol-3-phosphate dehydrogenase [NAD(+)], cytoplasmic (GPD1, P21695); 1-Acyl-sn-glycerol-3-phosphate acyltransferase epsilon (AGPAT5, Q9NUQ2); Phosphatidate cytidylyltransferase 2 (CDS2, O95674); CDP-diacylglycerol--glycerol-3-phosphate 3-phosphatidyltransferase, mitochondrial (PGS1, Q32NB8); Phosphatidylglycerophosphatase and protein-tyrosine phosphatase 1 (PTPMT1, Q8WUK0); Cardiolipin synthase (CRLS1, Q9UJA2); Glycerol-3-phosphate acyltransferase

Genes in the diagram:
GPAM

Metabolites:
CDP-DG(i-18:0/18:2(9Z,11Z)); Coenzyme A; Cytidine monophosphate; Cytidine triphosphate; Dihydroxyacetone phosphate; Glycerol 3-phosphate; Hydrogen Ion; Isotridecanoyl-CoA; LysoPA(i-13:0/0:0); NAD; NADH; PG(16:0/16:0); Phosphate; Pyrophosphate; Tetradecanoyl-CoA ; Water

Summary:
Cardiolipin (CL) is an important component of the inner mitochondrial membrane where it constitutes about 20% of the total lipid composition. It is essential for the optimal function of numerous enzymes that are involved in mitochondrial energy metabolism (Wikipedia). Cardiolipin biosynthesis occurs mainly in the mitochondria, but there also exists an alternative synthesis route for CDP-diacylglycerol that takes place in the endoplasmic reticulum. This second route may supplement this pathway. All membrane-localized enzymes are coloured dark green in the image. First, dihydroxyacetone phosphate (or glycerone phosphate) from glycolysis is used by the cytosolic enzyme glycerol-3-phosphate dehydrogenase [NAD(+)] to synthesize sn-glycerol 3-phosphate. Second, the mitochondrial outer membrane enzyme glycerol-3-phosphate acyltransferase esterifies an acyl-group to the sn-1 position of sn-glycerol 3-phosphate to form 1-acyl-sn-glycerol 3-phosphate (lysophosphatidic acid or LPA). Third, the enzyme 1-acyl-sn-glycerol-3-phosphate acyltransferase converts LPA into phosphatidic acid (PA or 1,2-diacyl-sn-glycerol 3-phosphate) by esterifying an acyl-group to the sn-2 position of the glycerol backbone. PA is then transferred to the inner mitochondrial membrane to continue cardiolipin synthesis. Fourth, magnesium-dependent phosphatidate cytidylyltransferase catalyzes the conversion of PA into CDP-diacylglycerol. Fifth, CDP-diacylglycerol--glycerol-3-phosphate 3-phosphatidyltransferase synthesizes phosphatidylglycerophosphate (PGP). Sixth, phosphatidylglycerophosphatase and protein-tyrosine phosphatase dephosphorylates PGP to form phosphatidylglycerol (PG). Last, cardiolipin synthase catalyzes the synthesis of cardiolipin by transferring a phosphatidyl group from a second CDP-diacylglycerol to PG. It requires a divalent metal cation cofactor.

References:
PMID 16678169, PMID 21173190, PMID 22409430, PMID 16460752, PMID 24549054, PMID 7772607, PMID 14702039, PMID 17974005